Pathway: Efferocytosis - Bradyrhizobium sp. BWA-3-5
KEGG pathway brab04148
Organism: Bradyrhizobium sp. BWA-3-5 (Prokaryotes > Bacteria > Alphaproteobacteria > Bradyrhizobium)
The steps and any description are KEGG's general ones. This genome's genes are matched to them by orthology.
Only part of this genome's gene assignments is listed here.
Class: Cellular Processes > Transport and catabolism

Genes
petA (RX331_31135): ubiquinol-cytochrome c reductase iron-sulfur subunit [K00411; EC 7.1.1.8]
rocF (RX331_36310): arginase [K01476; EC 3.5.3.1]
RX331_24555: alanine racemase [K01581; EC 4.1.1.17]
